Propanoate metabolism in Streptococcus mutans T4
Subsystem of AGORA2 Streptococcus mutans T4, a genome-scale metabolic model of Streptococcus mutans T4, version 2.01. It holds 9 reactions and 15 genes.

1. 2-Hydroxybutyrate:NAD+ Oxidoreductase (2HBO), EC 1.1.1.27
   2-Hydroxybutyrate + Nicotinamide adenine dinucleotide ⇌ 2-Oxobutanoate + proton + Nicotinamide adenine dinucleotide - reduced  (cytosol)
   Genes: SMU63_RS06725 or I6L88_RS03870

2. 2-Oxobutanoate formate lyase (OBTFL), EC 2.3.1.54
   2-Oxobutanoate + Coenzyme A → Formate + Propanoyl-CoA  (cytosol)
   Genes: SMU63_RS03700 or SMU63_RS02260

3. Phosphate acetyltransferase (PTA2), EC 2.3.1.8
   hydrogenphosphate + Propanoyl-CoA → Coenzyme A + Propanoyl phosphate  (cytosol)
   Genes: SMU63_RS08925 or WP_002262295.1

4. Propionate kinase (PPAKr), EC 2.7.2.1
   ADP + Propanoyl phosphate ⇌ ATP + Propionate  (cytosol)
   Genes: I6L88_RS00060 or SMU63_RS01805 or SMU63_RS01335

5. S 2 Methyl 3 oxopropanoyl CoA pyruvate carboxyltransferase (PYRCT)
   (S)-methylmalonyl-CoA(5-) + Pyruvate ⇌ Oxaloacetate + Propanoyl-CoA  (cytosol)
   Genes: WP_002262007.1 or SMU63_RS02695

6. Malonyl CoA pyruvate carboxytransferase (MALCOAPYRCT)
   Malonyl-CoA + Pyruvate ⇌ Acetyl-CoA + Oxaloacetate  (cytosol)
   Genes: WP_002262007.1 or SMU63_RS02695

7. Acetoacetyl Coenzyme A:Acetate Coa-Transferase (AACOAT), EC 6.2.1.16
   Acetoacetate + ATP + Coenzyme A → Acetoacetyl-CoA + AMP + Diphosphate  (cytosol)
   Genes: SMU63_RS04500 and unknown gene

8. ATP:branched-chain-fatty-acid 1-phosphotransferase (BFAPT)
   ATP + proton + Isobutyrate, 2-Methylpropanoate ⇌ 2-Methylpropanoyl phosphate + ADP  (cytosol)
   Genes: WP_002266870.1

9. 3-Oxopropanoate:NADP+ oxidoreductase (decarboxylating, CoA-acetylating) (MMSAD5)
   Coenzyme A + 3-oxopropanoate + Nicotinamide adenine dinucleotide phosphate ⇌ proton + Malonyl-CoA + Nicotinamide adenine dinucleotide phosphate - reduced  (cytosol)
   Genes: SMU63_RS01100 or I6L88_RS04405